Pathway: Galactose metabolism - Promicromonospora sp. MS192
KEGG pathway proz00052
Organism: Promicromonospora sp. MS192 (Prokaryotes > Bacteria > Actinomycetota > Promicromonospora)
Projected from a reference pathway through KEGG orthologs, so not all of it need apply to this organism.
Only part of this genome's gene assignments is listed here.
Class: Metabolism > Carbohydrate metabolism

[Galactose degradation, Leloir pathway, galactose => alpha-D-glucose-1P (module M00632, partly present)]
(1) D-Galactose => alpha-D-Galactose. Reaction R10619.
(2) alpha-D-Galactose => alpha-D-Galactose 1-phosphate. ATP + alpha-D-Galactose <=> ADP + alpha-D-Galactose 1-phosphate (R01092, EC 2.7.1.6). Catalysed by galactokinase: galK (ACO229_17740).
(3) alpha-D-Galactose 1-phosphate + UDP-glucose <=> UDP-alpha-D-galactose + D-Glucose 1-phosphate. Reaction R00955.
(4) UDP-alpha-D-galactose <=> UDP-glucose. UDP-glucose <=> UDP-alpha-D-galactose (R00291, EC 5.1.3.2). Catalysed by UDP-glucose 4-epimerase: galE (ACO229_08925).

[Further reactions]
* D-Galactonate => 2-Dehydro-3-deoxy-D-galactonate. D-Galactonate <=> 2-Dehydro-3-deoxy-D-galactonate + H2O (R03033, EC 4.2.1.6). Catalysed by galactonate dehydratase: dgoD (ACO229_18165).
* D-Galactose <=> D-Tagatose (R13545, EC 5.3.1.4). Catalysed by L-arabinose isomerase: araA (ACO229_19340).
* alpha-D-Galactosyl-(1->3)-1D-myo-inositol <=> D-Galactose + myo-Inositol. alpha-D-Galactosyl-(1->3)-1D-myo-inositol + H2O <=> myo-Inositol + D-Galactose (R01194, EC 3.2.1.22). Catalysed by alpha-galactosidase: ACO229_04020.
* Raffinose => Sucrose. Raffinose + H2O <=> D-Galactose + Sucrose (R01103, EC 3.2.1.22). Catalysed by alpha-galactosidase: ACO229_04020.
* Sucrose => D-Glucose + D-Fructose. Sucrose + H2O <=> D-Fructose + D-Glucose (R00801, EC 3.2.1.20). Catalysed by alpha-glucosidase: ACO229_24795.
* Melibiose => D-Galactose + D-Glucose. Melibiose + H2O <=> D-Galactose + D-Glucose (R01101, EC 3.2.1.22). Catalysed by alpha-galactosidase: ACO229_04020.
* Stachyose => D-Galactose + Raffinose. Stachyose + H2O <=> Raffinose + D-Galactose (R03634, EC 3.2.1.22). Catalysed by alpha-galactosidase: ACO229_04020.
* D-Gal alpha 1->6D-Gal alpha 1->6D-Glucose => Melibiose + D-Galactose. D-Gal alpha 1->6D-Gal alpha 1->6D-Glucose + H2O <=> D-Galactose + Melibiose (R05549, EC 3.2.1.22). Catalysed by alpha-galactosidase: ACO229_04020.
* D-Glucose 1-phosphate <=> alpha-D-Glucose 6-phosphate (R00959, EC 5.4.2.2). Catalysed by phosphoglucomutase: pgm (ACO229_22575).
* 3-beta-D-Galactosyl-sn-glycerol <=> Glycerol + D-Galactose. 3-beta-D-Galactosyl-sn-glycerol + H2O <=> D-Galactose + Glycerol (R01104, EC 3.2.1.22). Catalysed by alpha-galactosidase: ACO229_04020.
* Epimelibiose <=> D-Mannose + D-Galactose. Epimelibiose + H2O <=> D-Mannose + D-Galactose (R01329, EC 3.2.1.22). Catalysed by alpha-galactosidase: ACO229_04020.
* Melibiitol <=> D-Sorbitol + D-Galactose. Melibiitol + H2O <=> D-Sorbitol + D-Galactose (R02926, EC 3.2.1.22). Catalysed by alpha-galactosidase: ACO229_04020.

[Modules complete in this genome]
* Galactonate degradation, De Ley-Doudoroff pathway, galactonate => glycerate-3P (M00552)
